Cardiolipin Biosynthesis CL(14:0/i-14:0/a-15:0/a-17:0) (SMP0203115, PW204808)

Organism: Homo sapiens
Category: Metabolite Pathway / Metabolic

Summary
Cardiolipin (CL) is an important component of the inner mitochondrial membrane where it constitutes about 20% of the total lipid composition. It is essential for the optimal function of numerous enzymes that are involved in mitochondrial energy metabolism (Wikipedia). Cardiolipin biosynthesis occurs mainly in the mitochondria, but there also exists an alternative synthesis route for CDP-diacylglycerol that takes place in the endoplasmic reticulum. This second route may supplement this pathway. All membrane-localized enzymes are coloured dark green in the image. First, dihydroxyacetone phosphate (or glycerone phosphate) from glycolysis is used by the cytosolic enzyme glycerol-3-phosphate dehydrogenase [NAD(+)] to synthesize sn-glycerol 3-phosphate. Second, the mitochondrial outer membrane enzyme glycerol-3-phosphate acyltransferase esterifies an acyl-group to the sn-1 position of sn-glycerol 3-phosphate to form 1-acyl-sn-glycerol 3-phosphate (lysophosphatidic acid or LPA). Third, the enzyme 1-acyl-sn-glycerol-3-phosphate acyltransferase converts LPA into phosphatidic acid (PA or 1,2-diacyl-sn-glycerol 3-phosphate) by esterifying an acyl-group to the sn-2 position of the glycerol backbone. PA is then transferred to the inner mitochondrial membrane to continue cardiolipin synthesis. Fourth, magnesium-dependent phosphatidate cytidylyltransferase catalyzes the conversion of PA into CDP-diacylglycerol. Fifth, CDP-diacylglycerol--glycerol-3-phosphate 3-phosphatidyltransferase synthesizes phosphatidylglycerophosphate (PGP). Sixth, phosphatidylglycerophosphatase and protein-tyrosine phosphatase dephosphorylates PGP to form phosphatidylglycerol (PG). Last, cardiolipin synthase catalyzes the synthesis of cardiolipin by transferring a phosphatidyl group from a second CDP-diacylglycerol to PG. It requires a divalent metal cation cofactor.

Reactions among these elements
1. Dihydroxyacetone phosphate + NADH => Glycerol 3-phosphate + NAD; enzyme: Glycerol-3-phosphate dehydrogenase [NAD(+)], cytoplasmic (GPD1)
2. Tetradecanoyl-CoA  + Glycerol 3-phosphate => Coenzyme A + LysoPA(14:0/0:0); enzyme: Glycerol-3-phosphate acyltransferase (GPAM), glycerol-3-phosphate acyltransferase

Proteins
Glycerol-3-phosphate dehydrogenase [NAD(+)], cytoplasmic (GPD1, P21695); 1-Acyl-sn-glycerol-3-phosphate acyltransferase epsilon (AGPAT5, Q9NUQ2); Phosphatidate cytidylyltransferase 2 (CDS2, O95674); CDP-diacylglycerol--glycerol-3-phosphate 3-phosphatidyltransferase, mitochondrial (PGS1, Q32NB8); Phosphatidylglycerophosphatase and protein-tyrosine phosphatase 1 (PTPMT1, Q8WUK0); Cardiolipin synthase (CRLS1, Q9UJA2); Glycerol-3-phosphate acyltransferase

Genes in the diagram
GPAM

Metabolites
CDP-DG(a-15:0/a-17:0); Coenzyme A; Cytidine monophosphate; Cytidine triphosphate; Dihydroxyacetone phosphate; Glycerol 3-phosphate; Hydrogen Ion; Isotetradecanoyl-CoA; LysoPA(14:0/0:0); NAD; NADH; PG(16:0/16:0); Phosphate; Pyrophosphate; Tetradecanoyl-CoA ; Water

References
PMID 16678169, PMID 21173190, PMID 22409430, PMID 18238778, PMID 16460752, PMID 24549054, PMID 7772607, PMID 14702039, PMID 17974005